Pathway: Fructose and mannose metabolism - Limnohabitans sp. MORI2
KEGG pathway limm00051
Organism: Limnohabitans sp. MORI2 (Prokaryotes > Bacteria > Betaproteobacteria > Limnohabitans)
Projected from a reference pathway through KEGG orthologs, so not all of it need apply to this organism.
Only part of this genome's gene assignments is listed here.
Class: Metabolism > Carbohydrate metabolism

GDP-Man biosynthesis, Fru-6P => GDP-Man (module M01000, complete in this genome):
1. D-Fructose 6-phosphate <=> D-Mannose 6-phosphate. D-Mannose 6-phosphate <=> D-Fructose 6-phosphate (R00772, EC 5.3.1.8). Catalysed by mannose-1-phosphate guanylyltransferase / mannose-6-phosphate isomerase: xanB_1 (LMORI2_02570), xanB_2 (LMORI2_02690).
2. D-Mannose 6-phosphate <=> D-Mannose 1-phosphate (R01818, EC 5.4.2.8). Catalysed by phosphomannomutase / phosphoglucomutase: pgm (LMORI2_17530).
3. D-Mannose 1-phosphate => GDP-mannose. GTP + D-Mannose 1-phosphate <=> Diphosphate + GDP-mannose (R00885, EC 2.7.7.13). Catalysed by mannose-1-phosphate guanylyltransferase / mannose-6-phosphate isomerase: xanB_1, xanB_2.

Further reactions:
* GDP-mannose => GDP-4-dehydro-6-deoxy-D-mannose. GDP-mannose <=> GDP-4-dehydro-6-deoxy-D-mannose + H2O (R00888, EC 4.2.1.47). Catalysed by GDPmannose 4,6-dehydratase: gmd_1 (LMORI2_02600), gmd_2 (LMORI2_12100).
* D-Fructose => D-Fructose 6-phosphate. ATP + D-Fructose <=> ADP + D-Fructose 6-phosphate (R00760, EC 2.7.1.4). Catalysed by fructokinase: cscK (LMORI2_13160).
* D-Fructose 1,6-bisphosphate => D-Fructose 6-phosphate. D-Fructose 1,6-bisphosphate + H2O <=> D-Fructose 6-phosphate + Orthophosphate (R00762, EC 3.1.3.11). Catalysed by fructose-1,6-bisphosphatase I: fbp (LMORI2_17790).
* D-Fructose 1,6-bisphosphate <=> D-Glyceraldehyde 3-phosphate. D-Fructose 1,6-bisphosphate <=> Glycerone phosphate + D-Glyceraldehyde 3-phosphate (R01068, EC 4.1.2.13). Catalysed by fructose-bisphosphate aldolase, class II: fba (LMORI2_23840).
* D-Glyceraldehyde 3-phosphate <=> Glycerone phosphate (R01015, EC 5.3.1.1). Catalysed by triosephosphate isomerase (TIM): tpiA (LMORI2_17000).
* D-Fructose 1-phosphate <=> Glycerone phosphate + D-Glyceraldehyde (R02568, EC 4.1.2.13). Catalysed by fructose-bisphosphate aldolase, class II: fba.
* alpha-L-Fucopyranose <=> beta-L-Fucopyranose (R10764, EC 5.1.3.29). Catalysed by L-fucose mutarotase: fucU (LMORI2_13210).

Modules complete in this genome:
* GDP-Man biosynthesis, Fru-6P => GDP-Man (M01000)
